Cardiolipin Biosynthesis CL(a-13:0/a-17:0/i-12:0/18:2(9Z,11Z)) (SMP0044396, PW045300)

Organism: Homo sapiens
Category: Disease

Summary
Cardiolipin (CL) is an important component of the inner mitochondrial membrane where it constitutes about 20% of the total lipid composition. It is essential for the optimal function of numerous enzymes that are involved in mitochondrial energy metabolism. (Wikipedia) Cardiolipin biosynthesis occurs mainly in the mitochondria, but there also exists an alternative synthesis route for CDP-diacylglycerol that takes place in the endoplasmic reticulum. This second route may supplement this pathway. All membrane-localized enzymes are coloured dark green in the image. First, dihydroxyacetone phosphate (or glycerone phosphate) from glycolysis is used by the cytosolic enzyme glycerol-3-phosphate dehydrogenase [NAD(+)] to synthesize sn-glycerol 3-phosphate. Second, the mitochondrial outer membrane enzyme glycerol-3-phosphate acyltransferase esterifies an acyl-group to the sn-1 position of sn-glycerol 3-phosphate to form 1-acyl-sn-glycerol 3-phosphate (lysophosphatidic acid or LPA). Third, the enzyme 1-acyl-sn-glycerol-3-phosphate acyltransferase converts LPA into phosphatidic acid (PA or 1,2-diacyl-sn-glycerol 3-phosphate) by esterifying an acyl-group to the sn-2 position of the glycerol backbone. PA is then transferred to the inner mitochondrial membrane to continue cardiolipin synthesis. Fourth, magnesium-dependent phosphatidate cytidylyltransferase catalyzes the conversion of PA into CDP-diacylglycerol. Fifth, CDP-diacylglycerol--glycerol-3-phosphate 3-phosphatidyltransferase synthesizes phosphatidylglycerophosphate (PGP). Sixth, phosphatidylglycerophosphatase and protein-tyrosine phosphatase dephosphorylates PGP to form phosphatidylglycerol (PG). Last, cardiolipin synthase catalyzes the synthesis of cardiolipin by transferring a phosphatidyl group from a second CDP-diacylglycerol to PG. It requires a divalent metal cation cofactor. Newly synthesized cardiolipins undergo remodeling, a process carried out by the enzyme tafazzin. A mutated tafazzin gene disrupts this post-synthetic remodeling and causes Barth syndrome (BTHS), an X-linked human disease (PMID: 16973164). BTHS patients seem to lack acyl specificity and consequently, many potential cardiolipin species can exist (PMID: 16226238).

Reactions and transport
1. NADH + Dihydroxyacetone phosphate + Hydrogen Ion => NAD + Glycerol 3-phosphate; catalysed by Glycerol-3-phosphate dehydrogenase [NAD(+)], cytoplasmic (GPD1)
2. Anteisotridecanoyl-CoA + Glycerol 3-phosphate => Coenzyme A + LPA(a-13:0/0:0); catalysed by Glycerol-3-phosphate acyltransferase 1, mitochondrial (GPAM)
3. Anteisoheptadecanoyl-CoA + LPA(a-13:0/0:0) => Coenzyme A + PA(a-13:0/a-17:0); catalysed by 1-acyl-sn-glycerol-3-phosphate acyltransferase epsilon (AGPAT5)
4. Cytidine triphosphate + PA(a-13:0/a-17:0) => CDP-DG(a-13:0/a-17:0) + Pyrophosphate; catalysed by Phosphatidate cytidylyltransferase 2 (CDS2); EC 2.7.7.41
5. CDP-DG(a-13:0/a-17:0) + Glycerol 3-phosphate => Cytidine monophosphate + PGP(a-13:0/a-17:0); catalysed by CDP-diacylglycerol--glycerol-3-phosphate 3-phosphatidyltransferase, mitochondrial (PGS1); EC 2.7.8.5
6. Water + PGP(a-13:0/a-17:0) => PG(a-13:0/a-17:0) + Phosphate; catalysed by Phosphatidylglycerophosphatase and protein-tyrosine phosphatase 1 (PTPMT1)
7. CDP-DG(i-12:0/18:2(9Z,11Z)) + PG(a-13:0/a-17:0) => Cytidine monophosphate + CL(a-13:0/a-17:0/i-12:0/18:2(9Z,11Z)); catalysed by Cardiolipin synthase (CRLS1)

Linked pathways
Glycolysis via Dihydroxyacetone phosphate

Proteins
Phosphatidate cytidylyltransferase 2 (CDS2, O95674); Cardiolipin synthase (CRLS1, Q9UJA2); CDP-diacylglycerol--glycerol-3-phosphate 3-phosphatidyltransferase, mitochondrial (PGS1, Q32NB8); Glycerol-3-phosphate acyltransferase 1, mitochondrial (GPAM, Q9HCL2); Glycerol-3-phosphate dehydrogenase [NAD(+)], cytoplasmic (GPD1, P21695); Phosphatidylglycerophosphatase and protein-tyrosine phosphatase 1 (PTPMT1, Q8WUK0); 1-acyl-sn-glycerol-3-phosphate acyltransferase epsilon (AGPAT5, Q9NUQ2)

Metabolites
Anteisoheptadecanoyl-CoA; Anteisotridecanoyl-CoA; CDP-DG(a-13:0/a-17:0); CDP-DG(i-12:0/18:2(9Z,11Z)); CL(a-13:0/a-17:0/i-12:0/18:2(9Z,11Z)); Coenzyme A; Cytidine monophosphate; Cytidine triphosphate; Dihydroxyacetone phosphate; Glycerol 3-phosphate; Hydrogen Ion; LPA(a-13:0/0:0); NAD; NADH; PA(a-13:0/a-17:0); PG(a-13:0/a-17:0); PGP(a-13:0/a-17:0); Phosphate; Pyrophosphate; Water

References
PMID 16678169, PMID 21173190, PMID 22409430, PMID 18238778, PMID 16460752, PMID 24549054, PMID 7772607, PMID 14702039, PMID 17974005